Reactions with no subsystem in Bdellovibrio bacteriovorus HD100 (part 2 of 2)
Subsystem of Bdellovibrio bacteriovorus HD100 (ModelSEED/ProjectNotebooks), a genome-scale metabolic model of Bdellovibrio bacteriovorus HD100. It holds 286 reactions and 170 genes.

137. 5-methyl-hexanoyl-ACP:malonyl-[acyl-carrier-protein] C-acyltransferase (decarboxylating), EC 2.3.1.0
   5-methyl-hexanoyl-ACP + Malonyl-acyl-carrierprotein- + H+ → CO2 + 7-methyl-3-oxo-octanoyl-ACP + ACP  (cytosol)
   Genes: peg_1840 and peg_1836

138. 7-methyl-3-oxo-octanoyl-ACP:NADP+ oxidoreductase, EC 1.1.1.0
   NADPH + 7-methyl-3-oxo-octanoyl-ACP + H+ ⇌ NADP + 7-methyl-3-hydroxy-octanoyl-ACP  (cytosol)
   Genes: peg_1838

139. 7-methyl-3-hydroxy-octanoyl-ACP hydro-lyase, EC 4.2.1.0
   7-methyl-3-hydroxy-octanoyl-ACP ⇌ H2O + 7-methyl-trans-oct-2-enoyl-ACP  (cytosol)
   Genes: INITIAL

140. 7-methyl-trans-oct-2-enoyl-ACP:NAD+ oxidoreductase (A-specific), EC 1.3.1.0
   7-methyl-trans-oct-2-enoyl-ACP + NADH + H+ → NAD + 7-methyl-octanoyl-ACP  (cytosol)
   Genes: GAP

141. 7-methyl-octanoyl-ACP:malonyl-[acyl-carrier-protein] C-acyltransferase (decarboxylating), EC 2.3.1.0
   7-methyl-octanoyl-ACP + Malonyl-acyl-carrierprotein- + H+ → 9-methyl-3-oxo-decanoyl-ACP + CO2 + ACP  (cytosol)
   Genes: peg_1840 and peg_1836

142. 9-methyl-3-oxo-decanoyl-ACP:NADP+ oxidoreductase, EC 1.1.1.0
   NADPH + 9-methyl-3-oxo-decanoyl-ACP + H+ ⇌ NADP + 9-methyl-3-hydroxy-decanoyl-ACP  (cytosol)
   Genes: peg_1838

143. 9-methyl-3-hydroxy-decanoyl-ACP hydro-lyase, EC 4.2.1.0
   9-methyl-3-hydroxy-decanoyl-ACP ⇌ H2O + 9-methyl-trans-dec-2-enoyl-ACP  (cytosol)
   Genes: INITIAL

144. 9-methyl-trans-dec-2-enoyl-ACP:NADP+ oxidoreductase (A-specific), EC 1.3.1.0
   NADPH + 9-methyl-trans-dec-2-enoyl-ACP + H+ → NADP + 9-methyl-decanoyl-ACP  (cytosol)
   Genes: GAP

145. 9-methyl-decanoyl-ACP:malonyl-[acyl-carrier-protein] C-acyltransferase (decarboxylating), EC 2.3.1.0
   Malonyl-acyl-carrierprotein- + 9-methyl-decanoyl-ACP + H+ → CO2 + ACP + 11-methyl-3-oxo-dodecanoyl-ACP  (cytosol)
   Genes: peg_1840 and peg_1836

146. 11-methyl-3-oxo-dodecanoyl-ACP:NADP+ oxidoreductase, EC 1.1.1.0
   NADPH + H+ + 11-methyl-3-oxo-dodecanoyl-ACP ⇌ NADP + 11-methyl-3-hydroxy-dodecanoyl-ACP  (cytosol)
   Genes: peg_1838

147. 11-methyl-3-hydroxy-dodecanoyl-ACP hydro-lyase, EC 4.2.1.0
   11-methyl-3-hydroxy-dodecanoyl-ACP ⇌ 11-methyl-trans-dodec-2-enoyl-ACP + H2O  (cytosol)
   Genes: INITIAL

148. 11-methyl-trans-dodec-2-enoyl-ACP:NADP+ oxidoreductase (A-specific), EC 1.3.1.0
   NADPH + 11-methyl-trans-dodec-2-enoyl-ACP + H+ → NADP + 11-methyl-dodecanoyl-ACP  (cytosol)
   Genes: GAP

149. 11-methyl-dodecanoyl-ACP:malonyl-[acyl-carrier-protein] C-acyltransferase (decarboxylating), EC 2.3.1.0
   Malonyl-acyl-carrierprotein- + 11-methyl-dodecanoyl-ACP + H+ → CO2 + 13-methyl-3-oxo-tetra-decanoyl-ACP + ACP  (cytosol)
   Genes: peg_1840 and peg_1836

150. 13-methyl-3-oxo-tetra-decanoyl-ACP:NADP+ oxidoreductase, EC 1.1.1.0
   NADPH + 13-methyl-3-oxo-tetra-decanoyl-ACP + H+ ⇌ NADP + 13-methyl-3-hydroxy-tetra-decanoyl-ACP  (cytosol)
   Genes: peg_1838

151. 13-methyl-3-hydroxy-tetra-decanoyl-ACP hydro-lyase, EC 4.2.1.0
   13-methyl-3-hydroxy-tetra-decanoyl-ACP ⇌ H2O + 13-methyl-trans-tetra-dec-2-enoyl-ACP  (cytosol)
   Genes: INITIAL

152. 13-methyl-trans-tetra-dec-2-enoyl-ACP:NADP+ oxidoreductase (A-specific), EC 1.3.1.0
   NADPH + 13-methyl-trans-tetra-dec-2-enoyl-ACP + H+ → NADP + 13-methyl-tetra-decanoyl-ACP  (cytosol)
   Genes: GAP

153. 13-methyl-tetra-decanoyl-ACP:malonyl-[acyl-carrier-protein] C-acyltransferase (decarboxylating), EC 2.3.1.0
   Malonyl-acyl-carrierprotein- + 13-methyl-tetra-decanoyl-ACP + H+ → CO2 + 15-methyl-3-oxo-hexa-decanoyl-ACP + ACP  (cytosol)
   Genes: peg_1840 and peg_1836

154. 15-methyl-3-oxo-hexa-decanoyl-ACP:NADP+ oxidoreductase, EC 1.1.1.0
   NADPH + 15-methyl-3-oxo-hexa-decanoyl-ACP + H+ ⇌ NADP + 15-methyl-3-hydroxy-hexa-decanoyl-ACP  (cytosol)
   Genes: peg_1838

155. 15-methyl-3-hydroxy-hexa-decanoyl-ACP hydro-lyase, EC 4.2.1.0
   15-methyl-3-hydroxy-hexa-decanoyl-ACP ⇌ H2O + 15-methyl-trans-hexa-dec-2-enoyl-ACP  (cytosol)
   Genes: INITIAL

156. 15-methyl-trans-hexa-dec-2-enoyl-ACP:NAD+ oxidoreductase (A-specific), EC 1.3.1.0
   NADH + 15-methyl-trans-hexa-dec-2-enoyl-ACP + H+ → NAD + 15-methyl-hexa-decanoyl-ACP  (cytosol)
   Genes: GAP

157. 4-methyl-3-oxo-hexanoyl-ACP:NADP+ oxidoreductase, EC 1.1.1.0
   NADPH + 4-methyl-3-oxo-hexanoyl-ACP + H+ ⇌ NADP + 4-methyl-3-hydroxy-hexanoyl-ACP  (cytosol)
   Genes: peg_1838

158. 4-methyl-3-hydroxy-hexanoyl-ACP hydro-lyase, EC 4.2.1.0
   4-methyl-3-hydroxy-hexanoyl-ACP ⇌ H2O + 4-methyl-trans-hex-2-enoyl-ACP  (cytosol)
   Genes: INITIAL

159. 4-methyl-trans-hex-2-enoyl-ACP:NADP+ oxidoreductase (A-specific), EC 1.3.1.0
   NADPH + 4-methyl-trans-hex-2-enoyl-ACP + H+ → NADP + 4-methyl-hexanoyl-ACP  (cytosol)
   Genes: GAP

160. 4-methyl-hexanoyl-ACP:malonyl-[acyl-carrier-protein] C-acyltransferase (decarboxylating), EC 2.3.1.0
   4-methyl-hexanoyl-ACP + Malonyl-acyl-carrierprotein- + H+ → CO2 + 6-methyl-3-oxo-octanoyl-ACP + ACP  (cytosol)
   Genes: peg_1840 and peg_1836

161. 6-methyl-3-oxo-octanoyl-ACP:NADP+ oxidoreductase, EC 1.1.1.0
   NADPH + 6-methyl-3-oxo-octanoyl-ACP + H+ ⇌ NADP + 6-methyl-3-hydroxy-octanoyl-ACP  (cytosol)
   Genes: peg_1838

162. 6-methyl-3-hydroxy-octanoyl-ACP hydro-lyase, EC 4.2.1.0
   6-methyl-3-hydroxy-octanoyl-ACP ⇌ H2O + 6-methyl-trans-oct-2-enoyl-ACP  (cytosol)
   Genes: INITIAL

163. 6-methyl-trans-oct-2-enoyl-ACP:NAD+ oxidoreductase (A-specific), EC 1.3.1.0
   NADH + 6-methyl-trans-oct-2-enoyl-ACP + H+ → NAD + 6-methyl-octanoyl-ACP  (cytosol)
   Genes: GAP

164. 6-methyl-octanoyl-ACP:malonyl-[acyl-carrier-protein] C-acyltransferase (decarboxylating), EC 2.3.1.0
   Malonyl-acyl-carrierprotein- + H+ + 6-methyl-octanoyl-ACP → CO2 + ACP + 8-methyl-3-oxo-decanoyl-ACP  (cytosol)
   Genes: peg_1840 and peg_1836

165. 8-methyl-3-oxo-decanoyl-ACP:NADP+ oxidoreductase, EC 1.1.1.0
   NADPH + H+ + 8-methyl-3-oxo-decanoyl-ACP ⇌ NADP + 8-methyl-3-hydroxy-decanoyl-ACP  (cytosol)
   Genes: peg_1838

166. 8-methyl-3-hydroxy-decanoyl-ACP hydro-lyase, EC 4.2.1.0
   8-methyl-3-hydroxy-decanoyl-ACP ⇌ 8-methyl-trans-dec-2-enoyl-ACP + H2O  (cytosol)
   Genes: INITIAL

167. 8-methyl-trans-dec-2-enoyl-ACP:NADP+ oxidoreductase (A-specific), EC 1.3.1.0
   NADPH + 8-methyl-trans-dec-2-enoyl-ACP + H+ → NADP + 8-methyl-decanoyl-ACP  (cytosol)
   Genes: GAP

168. 8-methyl-decanoyl-ACP:malonyl-[acyl-carrier-protein] C-acyltransferase (decarboxylating), EC 2.3.1.0
   8-methyl-decanoyl-ACP + Malonyl-acyl-carrierprotein- + H+ → CO2 + 10-methyl-3-oxo-dodecanoyl-ACP + ACP  (cytosol)
   Genes: peg_1840 and peg_1836

169. 10-methyl-3-oxo-dodecanoyl-ACP:NADP+ oxidoreductase, EC 1.1.1.0
   NADPH + 10-methyl-3-oxo-dodecanoyl-ACP + H+ ⇌ NADP + 10-methyl-3-hydroxy-dodecanoyl-ACP  (cytosol)
   Genes: peg_1838

170. 10-methyl-3-hydroxy-dodecanoyl-ACP hydro-lyase, EC 4.2.1.0
   10-methyl-3-hydroxy-dodecanoyl-ACP ⇌ H2O + 10-methyl-trans-dodec-2-enoyl-ACP  (cytosol)
   Genes: INITIAL

171. 10-methyl-trans-dodec-2-enoyl-ACP:NADP+ oxidoreductase (A-specific), EC 1.3.1.0
   NADPH + 10-methyl-trans-dodec-2-enoyl-ACP + H+ → 10-methyl-dodecanoyl-ACP + NADP  (cytosol)
   Genes: GAP

172. 10-methyl-dodecanoyl-ACP:malonyl-[acyl-carrier-protein] C-acyltransferase (decarboxylating), EC 2.3.1.0
   10-methyl-dodecanoyl-ACP + Malonyl-acyl-carrierprotein- + H+ → CO2 + 12-methyl-3-oxo-tetra-decanoyl-ACP + ACP  (cytosol)
   Genes: peg_1840 and peg_1836

173. 12-methyl-3-oxo-tetra-decanoyl-ACP:NADP+ oxidoreductase, EC 1.1.1.0
   NADPH + 12-methyl-3-oxo-tetra-decanoyl-ACP + H+ ⇌ 12-methyl-3-hydroxy-tetra-decanoyl-ACP + NADP  (cytosol)
   Genes: peg_1838

174. 12-methyl-3-hydroxy-tetra-decanoyl-ACP hydro-lyase, EC 4.2.1.0
   12-methyl-3-hydroxy-tetra-decanoyl-ACP ⇌ H2O + 12-methyl-trans-tetra-dec-2-enoyl-ACP  (cytosol)
   Genes: INITIAL

175. 12-methyl-trans-tetra-dec-2-enoyl-ACP:NAD+ oxidoreductase (A-specific), EC 1.3.1.0
   NADH + 12-methyl-trans-tetra-dec-2-enoyl-ACP + H+ → NAD + 12-methyl-tetra-decanoyl-ACP  (cytosol)
   Genes: GAP

176. 12-methyl-tetra-decanoyl-ACP:malonyl-[acyl-carrier-protein] C-acyltransferase (decarboxylating), EC 2.3.1.0
   Malonyl-acyl-carrierprotein- + 12-methyl-tetra-decanoyl-ACP + H+ → CO2 + 14-methyl-3-oxo-hexa-decanoyl-ACP + ACP  (cytosol)
   Genes: peg_1840 and peg_1836

177. 14-methyl-3-oxo-hexa-decanoyl-ACP:NADP+ oxidoreductase, EC 1.1.1.0
   NADPH + 14-methyl-3-oxo-hexa-decanoyl-ACP + H+ ⇌ NADP + 14-methyl-3-hydroxy-hexa-decanoyl-ACP  (cytosol)
   Genes: peg_1838

178. 14-methyl-3-hydroxy-hexa-decanoyl-ACP hydro-lyase, EC 4.2.1.0
   14-methyl-3-hydroxy-hexa-decanoyl-ACP ⇌ H2O + 14-methyl-trans-hexa-dec-2-enoyl-ACP  (cytosol)
   Genes: INITIAL

179. 14-methyl-trans-hexa-dec-2-enoyl-ACP:NADP+ oxidoreductase (A-specific), EC 1.3.1.0
   NADPH + 14-methyl-trans-hexa-dec-2-enoyl-ACP + H+ → NADP + 14-methyl-hexa-decanoyl-ACP  (cytosol)
   Genes: GAP

180. CDP-diacylglycerol synthetase (n-C14:1), EC 2.7.7.41
   1,2-ditetradec-7-enoyl-sn-glycerol 3-phosphate + CTP ⇌ CDP-1,2-ditetradec-7-enoylglycerol + PPi  (cytosol)
   Genes: peg_3465 or peg_2651

181. CDP-Diacylglycerol pyrophostatase (n-C14:1), EC 3.6.1.26
   H2O + CDP-1,2-ditetradec-7-enoylglycerol → 1,2-ditetradec-7-enoyl-sn-glycerol 3-phosphate + CMP  (cytosol)
   Genes: peg_472

182. Phosphatidylserine syntase (n-C14:1), EC 2.7.8.8
   L-Serine + CDP-1,2-ditetradec-7-enoylglycerol → phosphatidylserine ditetradec-7-enoyl + CMP + H+  (cytosol)
   Genes: peg_441

183. 1-tetradecanoyl-sn-glycerol 3-phosphate O-acyltransferase (n-C14:0), EC 2.3.1.51
   1-tetradecanoyl-sn-glycerol 3-phosphate + Myristoyl-ACP → 1,2-ditetradecanoyl-sn-glycerol 3-phosphate + ACP  (cytosol)
   Genes: peg_2652

184. 1-hexadec-7-enoyl-sn-glycerol 3-phosphate O-acyltransferase (n-C16:1), EC 2.3.1.51
   Hexadecenoyl-ACP + 1-hexadec-9-enoyl-sn-glycerol 3-phosphate → 1,2-dihexadec-9-enoyl-sn-glycerol 3-phosphate + ACP  (cytosol)
   Genes: peg_2652

185. CDP-diacylglycerol synthetase (n-C16:1), EC 2.7.7.41
   1,2-dihexadec-9-enoyl-sn-glycerol 3-phosphate + CTP ⇌ CDP-1,2-dihexadec-9-enoylglycerol + PPi  (cytosol)
   Genes: peg_3465 or peg_2651

186. CDP-Diacylglycerol pyrophostatase (n-C16:1), EC 3.6.1.26
   H2O + CDP-1,2-dihexadec-9-enoylglycerol → 1,2-dihexadec-9-enoyl-sn-glycerol 3-phosphate + CMP  (cytosol)
   Genes: peg_472

187. Phosphatidylserine syntase (n-C16:1), EC 2.7.8.8
   L-Serine + CDP-1,2-dihexadec-9-enoylglycerol → phosphatidylserine dihexadec-9-enoyl + CMP + H+  (cytosol)
   Genes: peg_441

188. 1-hexadecanoyl-sn-glycerol 3-phosphate O-acyltransferase (n-C16:0), EC 2.3.1.51
   Palmitoyl-ACP + 1-hexadecanoyl-sn-glycerol 3-phosphate → 1,2-dihexadecanoyl-sn-glycerol 3-phosphate + ACP  (cytosol)
   Genes: peg_2652

189. CDP-diacylglycerol synthetase (n-C16:0), EC 2.7.7.41
   1,2-dihexadecanoyl-sn-glycerol 3-phosphate + CTP ⇌ CDP-1,2-dihexadecanoylglycerol + PPi  (cytosol)
   Genes: peg_3465 or peg_2651

190. CDP-Diacylglycerol pyrophostatase (n-C16:0), EC 3.6.1.26
   H2O + CDP-1,2-dihexadecanoylglycerol → 1,2-dihexadecanoyl-sn-glycerol 3-phosphate + CMP  (cytosol)
   Genes: peg_472

191. Phosphatidylserine syntase (n-C16:0), EC 2.7.8.8
   L-Serine + CDP-1,2-dihexadecanoylglycerol → phosphatidylserine dihexadecanoyl + CMP + H+  (cytosol)
   Genes: peg_441

192. 1-tetradecanoyl-sn-glycerol 3-phosphate O-acyltransferase (n-C12:0), EC 2.3.1.51
   Dodecanoyl-ACP + 1-dodecanoyl-sn-glycerol 3-phosphate → 1,2-didodecanoyl-sn-glycerol 3-phosphate + ACP  (cytosol)
   Genes: peg_2652

193. CDP-diacylglycerol synthetase (n-C12:0), EC 2.7.7.41
   1,2-didodecanoyl-sn-glycerol 3-phosphate + CTP ⇌ PPi + CDP-1,2-didodecanoylglycerol  (cytosol)
   Genes: peg_3465 or peg_2651

194. Phosphatidylserine syntase (n-C12:0), EC 2.7.8.8
   L-Serine + CDP-1,2-didodecanoylglycerol → phosphatidylserine didodecanoyl + CMP + H+  (cytosol)
   Genes: peg_441

195. CDP-Diacylglycerol pyrophostatase (n-C12:0), EC 3.6.1.26
   H2O + CDP-1,2-didodecanoylglycerol → 1,2-didodecanoyl-sn-glycerol 3-phosphate + CMP  (cytosol)
   Genes: peg_472

196. Undecaprenyl-diphospho-N-acetylmuramoyl-(N-acetylglucosamine)-, EC 6.3.1.2
   Undecaprenyl-diphospho-N-acetylmuramoyl-(N-acetylglucosamine)-L-alanyl-D-glutamyl-L-lysyl-D-alanyl-D-alanine + ATP + NH3 → Phosphate + Undecaprenyl-diphospho-N-acetylmuramoyl-(N-acetylglucosamine)-L-alanyl-D-glutaminyl-L-lysyl-D-alanyl-D-alanine + ADP + H+  (cytosol)
   Genes: peg_241

197. Undecaprenyl-diphospho-N-acetylmuramoyl-(N-acetylglucosamine)-, EC 6.3.1.2
   Undecaprenyl-diphospho-N-acetylmuramoyl--N-acetylglucosamine-L-ala-D-glu-meso-2-6-diaminopimeloyl-D-ala-D-ala + ATP + NH3 → Phosphate + Undecaprenyl-diphospho-N-acetylmuramoyl-(N-acetylglucosamine)-L-alanyl-D-glutaminyl-meso-2,6-diaminopimeloyl-D-alanyl-D-alanine + ADP + H+  (cytosol)
   Genes: peg_241

198. 1-octadec-7-enoyl-sn-glycerol 3-phosphate O-acyltransferase (n-C18:1), EC 2.3.1.51
   1-octadec-11-enoyl-sn-glycerol 3-phosphate + Octadecenoyl-ACP → ACP + 1,2-dioctadec-11-enoyl-sn-glycerol 3-phosphate  (cytosol)
   Genes: peg_2652

199. CDP-diacylglycerol synthetase (n-C18:1), EC 2.7.7.41
   1,2-dioctadec-11-enoyl-sn-glycerol 3-phosphate + CTP ⇌ CDP-1,2-dioctadec-11-enoylglycerol + PPi  (cytosol)
   Genes: peg_3465 or peg_2651

200. CDP-Diacylglycerol pyrophostatase (n-C18:1), EC 3.6.1.26
   H2O + CDP-1,2-dioctadec-11-enoylglycerol → CMP + 1,2-dioctadec-11-enoyl-sn-glycerol 3-phosphate  (cytosol)
   Genes: peg_472

201. Phosphatidylserine syntase (n-C18:1), EC 2.7.8.8
   L-Serine + CDP-1,2-dioctadec-11-enoylglycerol → phosphatidylserine dioctadec-11-enoyl + CMP + H+  (cytosol)
   Genes: peg_441

202. 1-octadecanoyl-sn-glycerol 3-phosphate O-acyltransferase (n-C18:0), EC 2.3.1.51
   1-octadecanoyl-sn-glycerol 3-phosphate + Octadecanoyl-ACP → ACP + 1,2-dioctadecanoyl-sn-glycerol 3-phosphate  (cytosol)
   Genes: peg_2652

203. LPS heptose kinase I (LPS core synthesis)
   ATP + heptosyl-heptosyl-kdo2-lipidA ⇌ phospho-heptosyl-heptosyl-kdo2-lipidA + ADP  (cytosol)
   Genes: INITIAL

204. heptosyltransferase III (LPS core synthesis)
   ADP-L-glycero-D-manno-heptose + phospho-heptosyl-heptosyl-kdo2-lipidA ⇌ heptosyl-phospho-heptosyl-heptosyl-kdo2-lipidA + ADP  (cytosol)
   Genes: INITIAL

205. LPS heptose kinase II (LPS core synthesis)
   heptosyl-phospho-heptosyl-heptosyl-kdo2-lipidA + ATP ⇌ phospho-heptosyl-phospho-heptosyl-heptosyl-kdo2-lipidA + ADP  (cytosol)
   Genes: INITIAL

206. 3-deoxy-D-manno-octulosonic acid transferase III (LPS core biosynthesis)
   phospho-heptosyl-phospho-heptosyl-heptosyl-kdo2-lipidA + CMP-KDO ⇌ kdo-phospho-heptosyl-phospho-heptosyl-heptosyl-kdo2-lipidA + CMP  (cytosol)
   Genes: INITIAL

207. rhamnosyltransferase I (LPS core biosynthesis)
   kdo-phospho-heptosyl-phospho-heptosyl-heptosyl-kdo2-lipidA + dTDP-rhamnose ⇌ dTDP + inner core oligosaccharide lipid A  (cytosol)
   Genes: INITIAL

208. NAD kinase (dTTP), EC 2.7.1.23
   TTP + NAD ⇌ NADP + dTDP  (cytosol)
   Genes: peg_2908

209. glucosyltransferase I (LPS core synthesis)
   UDP-glucose + inner core oligosaccharide lipid A ⇌ UDP + glucosyl-inner core oligosaccharide lipid A  (cytosol)
   Genes: INITIAL

210. galactosyltransferase I (LPS core synthesis)
   UDP-glucose + glucosyl-inner core oligosaccharide lipid A ⇌ UDP + galactosyl-glucosyl-inner core oligosaccharide lipid A  (cytosol)
   Genes: INITIAL

211. glucosyltransferase II (LPS core synthesis)
   galactosyl-glucosyl-inner core oligosaccharide lipid A + UDP-glucose ⇌ UDP + glucosyl-galactosyl-glucosyl-inner core oligosaccharide lipid A  (cytosol)
   Genes: INITIAL

212. glucosyltransferase III (LPS core synthesis)
   glucosyl-galactosyl-glucosyl-inner core oligosaccharide lipid A + UDP-glucose ⇌ UDP + glucosyl-glucosyl-galactosyl-glucosyl-inner core oligosaccharide lipid A  (cytosol)
   Genes: INITIAL

213. heptosyltransferase IV (LPS core synthesis)
   ADP-L-glycero-D-manno-heptose + glucosyl-glucosyl-galactosyl-glucosyl-inner core oligosaccharide lipid A ⇌ core oligosaccharide lipid A + ADP  (cytosol)
   Genes: INITIAL

214. NADPH:protein-disulfide oxidoreductase, EC 1.8.1.8
   NADP + Protein dithiol ⇌ NADPH + Protein disulfide + H+  (cytosol)
   Genes: peg_2984

215. 3-Oxooctodecanoyl-ACP:malonyl-[acyl-carrier-protein] C-acyltransferase (decarboxylating), EC 2.3.1.0
   hexadecanoyl-acp + Malonyl-acyl-carrierprotein- + H+ → CO2 + 3-Oxooctodecanoyl-ACP + ACP  (cytosol)
   Genes: peg_1840 and peg_1836

216. 3-Hydroxyoctodecanoyl-ACP:NADP+ oxidoreductase, EC 1.1.1.0
   NADPH + 3-Oxooctodecanoyl-ACP + H+ ⇌ NADP + 3-Hydroxyoctodecanoyl-ACP  (cytosol)
   Genes: peg_1838

217. rxn04133
   H2O + 5-Hydroxyisourate → CO2 + (S)(+)-Allantoin_C4H6N4O3  (cytosol)
   Genes: none (spontaneous)

218. rxn04132
   H2O + 5-Hydroxyisourate → CO2 + (R)-Allantoin  (cytosol)
   Genes: none (spontaneous)

219. NCAIR synthetase and NCAIR mutase
   AIR + H2CO3 + ATP → 5'-Phosphoribosyl-4-carboxy-5-aminoimidazole + Phosphate + ADP + H+  (cytosol)
   Genes: peg_2757

220. 8-methyl-nonanoyl-ACP:malonyl-[acyl-carrier-protein] C-acyltransferase (decarboxylating), EC 2.3.1.0
   8-methyl-nonanoyl-ACP + Malonyl-acyl-carrierprotein- + H+ → CO2 + ACP + 10-methyl-3-oxo-undecanoyl-ACP  (cytosol)
   Genes: peg_1840 and peg_1836

221. 10-methyl-3-oxo-undecanoyl-ACP:NADP+ oxidoreductase, EC 1.1.1.0
   NADPH + H+ + 10-methyl-3-oxo-undecanoyl-ACP ⇌ NADP + 10-methyl-3-hydroxy-undecanoyl-ACP  (cytosol)
   Genes: peg_1838

222. 12-methyl-tridecanoyl-ACP:malonyl-[acyl-carrier-protein] C-acyltransferase (decarboxylating), EC 2.3.1.0
   12-methyl-tridecanoyl-ACP + Malonyl-acyl-carrierprotein- + H+ → CO2 + 14-methyl-3-oxo-pentadecanoyl-ACP + ACP  (cytosol)
   Genes: peg_1840 and peg_1836

223. 14-methyl-3-oxo-pentadecanoyl-ACP:NADP+ oxidoreductase, EC 1.1.1.0
   NADPH + 14-methyl-3-oxo-pentadecanoyl-ACP + H+ ⇌ NADP + 14-methyl-3-hydroxy-pentadecanoyl-ACP  (cytosol)
   Genes: peg_1838

224. 10-methyl-undecanoyl-ACP:malonyl-[acyl-carrier-protein] C-acyltransferase (decarboxylating), EC 2.3.1.0
   Malonyl-acyl-carrierprotein- + H+ + 10-methyl-undecanoyl-ACP → CO2 + 12-methyl-3-oxo-tridecanoyl-ACP + ACP  (cytosol)
   Genes: peg_1840 and peg_1836

225. 12-methyl-3-oxo-tridecanoyl-ACP:NADP+ oxidoreductase, EC 1.1.1.0
   NADPH + 12-methyl-3-oxo-tridecanoyl-ACP + H+ ⇌ NADP + 12-methyl-3-hydroxy-tridecanoyl-ACP  (cytosol)
   Genes: peg_1838

226. 4a-hydroxytetrahydrobiopterin hydro-lyase, EC 4.2.1.96
   4a-Hydroxytetrahydrobiopterin ⇌ H2O + Dihydrobiopterin  (cytosol)
   Genes: peg_810

227. 6-methyl-heptanoyl-ACP:malonyl-[acyl-carrier-protein] C-acyltransferase (decarboxylating), EC 2.3.1.0
   Malonyl-acyl-carrierprotein- + 6-methyl-heptanoyl-ACP + H+ → CO2 + 8-methyl-3-oxo-nonanoyl-ACP + ACP  (cytosol)
   Genes: peg_1840 and peg_1836

228. 8-methyl-3-oxo-nonanoyl-ACP:NADP+ oxidoreductase, EC 1.1.1.0
   NADPH + 8-methyl-3-oxo-nonanoyl-ACP + H+ ⇌ NADP + 8-methyl-3-hydroxy-nonanoyl-ACP  (cytosol)
   Genes: peg_1838

229. 4-methyl-pentanoyl-ACP:malonyl-[acyl-carrier-protein] C-acyltransferase (decarboxylating), EC 2.3.1.0
   4-methyl-pentanoyl-ACP + Malonyl-acyl-carrierprotein- + H+ → CO2 + ACP + 6-methyl-3-oxo-heptanoyl-ACP  (cytosol)
   Genes: peg_1840 and peg_1836

230. 6-methyl-3-oxo-heptanoyl-ACP:NADP+ oxidoreductase, EC 1.1.1.0
   NADPH + H+ + 6-methyl-3-oxo-heptanoyl-ACP ⇌ NADP + 6-methyl-3-hydroxy-heptanoyl-ACP  (cytosol)
   Genes: peg_1838

231. fatty acyl-ACP synthase (n-C8:0ACP), mitochondrial, lumped reaction
   6 NADPH + Acetyl-ACP + 3 Malonyl-acyl-carrierprotein- + 9 H+ → 3 CO2 + 3 H2O + 6 NADP + Octanoyl-ACP + 3 ACP  (cytosol)
   Genes: GAP

232. DNA synthesis
   0.6684 dCTP + 0.8807 TTP + 0.6692 dGTP + 0.884 dATP ⇌ DNA + 3.1023 PPi  (cytosol)
   Genes: peg_5 or peg_4 or peg_3456 or peg_36 or peg_54 or peg_879 or peg_1 or peg_2 or peg_216 or peg_3060 or peg_348 or peg_1805 or peg_1327 or peg_1437 or peg_1049 or peg_1804 or peg_3414 or peg_1901

233. mRNA synthesis
   0.9496 GTP + 0.6331 UTP + 0.7706 ATP + 0.5853 CTP ⇌ mRNA + 2.9386 PPi  (cytosol)
   Genes: peg_1770 and peg_3586 and peg_1938 and peg_1657 and peg_217 and peg_1403 and peg_2734 and peg_2733 and peg_2704 and peg_1768

234. FACOAL140(ISO), EC 6.2.1.3
   CoA + fa1 + ATP + H+ → fa1coa + PPi + AMP  (cytosol)
   Genes: peg_2887

235. FACOAL150(anteiso), EC 6.2.1.3
   CoA + ATP + fa4 + H+ → PPi + AMP + fa4coa  (cytosol)
   Genes: peg_2887

236. FACOAL150(ISO), EC 6.2.1.3
   fa3 + CoA + ATP + H+ → PPi + AMP + fa3coa  (cytosol)
   Genes: peg_2887

237. FACOAL160(ISO), EC 6.2.1.3
   CoA + ATP + fa6 + H+ → PPi + fa6coa + AMP  (cytosol)
   Genes: peg_2887

238. FACOAL170(anteiso), EC 6.2.1.3
   CoA + ATP + H+ + fa12 → fa12coa + PPi + AMP  (cytosol)
   Genes: peg_2887

239. FACOAL170(ISO), EC 6.2.1.3
   CoA + ATP + H+ + fa11 → PPi + AMP + fa11coa  (cytosol)
   Genes: peg_2887

240. aminopeptidase
   H2O + ala-L-glu-L ⇌ L-Alanine + L-Glutamate  (cytosol)
   Genes: peg_2330 or peg_2300 or peg_3436 or peg_588 or peg_1208

241. (5-Glutamyl)-peptide:amino-acid 5-glutamyltransferase, EC 2.3.2.2
   L-3-Cyanoalanine + L-Glutamate + H+ → CO2 + H2O + gamma-Glutamyl-3-aminopropiononitrile  (cytosol)
   Genes: peg_3184

242. Protein synthesis (B. subtilis)
   0.4091 L-Serine + 0.2145 L-Methionine + 0.1546 L-Histidine + 0.1028 L-Tryptophan + 0.1073 L-Cysteine + 0.5051 L-Alanine + 0.3653 L-Arginine + 0.7723 Glycine + 0.4928 L-Glutamate + 0.4928 L-Glutamine + 0.3041 L-Proline + 0.2097 L-Tyrosine + 0.5807 L-Valine + 0.3526 L-Threonine + 0.2801 L-Aspartate + 0.6555 L-Leucine + 0.5107 L-Isoleucine + 0.3329 L-Phenylalanine + 0.2801 L-Asparagine + 0.6114 L-Lysine ⇌ Protein  (cytosol)
   Genes: peg_3587 or peg_960 or peg_2731 or peg_2136 or peg_449 or peg_3460 or peg_2729 or peg_1756 or peg_2724 or peg_2206 or peg_2723 or peg_2888 or peg_2722 or peg_1478 or peg_2721 or peg_2728 or peg_2727 or peg_2726 or peg_2725 or peg_56 or peg_1076 or peg_331 or peg_55 or peg_1471 or peg_57 or peg_1477 or peg_2522 or peg_2720 or peg_450 or peg_416 or peg_857 or peg_858 or peg_214 or peg_457 or peg_2719 or peg_2718 or peg_2119 or peg_2713 or peg_2118 or peg_2712 or peg_1941 or peg_2711 or peg_2717 or peg_3524 or peg_2716 or peg_3525 or peg_2715 or peg_2714 or peg_463 or peg_64 or peg_1579 or peg_1853 or peg_1936 or peg_1330 or peg_2781 or peg_2065 or peg_30 or peg_73 or peg_32 or peg_3035 or peg_3592 or peg_1490 or peg_1006 or peg_1489 or peg_1841 or peg_2732 or peg_2853 or peg_2739 or peg_1407 or peg_2738 or peg_2737

243. aminopeptidase
   H2O + gly-glu-L ⇌ Glycine + L-Glutamate  (cytosol)
   Genes: peg_2330 or peg_2300 or peg_3436 or peg_588 or peg_1208

244. aminopeptidase, EC 3.4.13.18
   H2O + L-alanylglycine ⇌ L-Alanine + Glycine  (cytosol)
   Genes: peg_2330 or peg_2300 or peg_3436 or peg_588 or peg_1208

245. aminopeptidase
   H2O + gly-asn-L ⇌ Glycine + L-Asparagine  (cytosol)
   Genes: peg_2330 or peg_2300 or peg_3436 or peg_588 or peg_1208

246. aminopeptidase, EC 3.4.13.18
   H2O + Gly-Gln ⇌ Glycine + L-Glutamine  (cytosol)
   Genes: peg_2330 or peg_2300 or peg_3436 or peg_588 or peg_1208

247. Gly-Leu aminopeptidase, EC 3.4.11.2
   H2O + Gly-Leu ⇌ L-Leucine + Glycine  (cytosol)
   Genes: peg_2330 or peg_2300 or peg_3436 or peg_588 or peg_1208

248. Gly-Phe aminopeptidase, EC 3.4.11.2
   H2O + Gly-Phe ⇌ Glycine + L-Phenylalanine  (cytosol)
   Genes: peg_2330 or peg_2300 or peg_3436 or peg_588 or peg_1208

249. Gly-Try aminopeptidase, EC 3.4.11.2
   Gly-Tyr + H2O ⇌ Glycine + L-Tyrosine  (cytosol)
   Genes: peg_2330 or peg_2300 or peg_3436 or peg_588 or peg_1208

250. Gly-Cys aminopeptidase, EC 3.4.11.2
   H2O + Gly-Cys ⇌ L-Cysteine + Glycine  (cytosol)
   Genes: peg_2330 or peg_2300 or peg_3436 or peg_588 or peg_1208

251. aminopeptidase, EC 3.4.13.18
   H2O + gly-asp-L ⇌ L-Aspartate + Glycine  (cytosol)
   Genes: peg_2330 or peg_2300 or peg_3436 or peg_588 or peg_1208

252. aminopeptidase, EC 3.4.13.18
   H2O + Gly-Met ⇌ L-Methionine + Glycine  (cytosol)
   Genes: peg_2330 or peg_2300 or peg_3436 or peg_588 or peg_1208

253. aldehyde dehydrogenase (aminoacetaldehyde, NAD)
   H2O + NAD + Aminoacetaldehyde ⇌ Glycine + NADH + 2 H+  (cytosol)
   Genes: peg_2074

254. aminopeptidase
   H2O + met-L-ala-L + H+ ⇌ L-Methionine + L-Alanine  (cytosol)
   Genes: peg_2330 or peg_2300 or peg_3436 or peg_588 or peg_1208

255. aminopeptidase, EC 3.4.13.18
   H2O + Ala-His ⇌ L-Histidine + L-Alanine  (cytosol)
   Genes: peg_2330 or peg_2300 or peg_3436 or peg_588 or peg_1208

256. aminopeptidase, EC 3.4.13.18
   H2O + Ala-Leu ⇌ L-Alanine + L-Leucine  (cytosol)
   Genes: peg_2330 or peg_2300 or peg_3436 or peg_588 or peg_1208

257. aminopeptidase
   H2O + ala-L-Thr-L ⇌ L-Alanine + L-Threonine  (cytosol)
   Genes: peg_2330 or peg_2300 or peg_3436 or peg_588 or peg_1208

258. aminopeptidase, EC 3.4.13.18
   H2O + Ala-Gln ⇌ L-Alanine + L-Glutamine  (cytosol)
   Genes: peg_2330 or peg_2300 or peg_3436 or peg_588 or peg_1208

259. aminopeptidase, EC 3.4.13.18
   H2O + ala-L-asp-L ⇌ L-Aspartate + L-Alanine  (cytosol)
   Genes: peg_2330 or peg_2300 or peg_3436 or peg_588 or peg_1208

260. thiazole phosphate synthesis
   L-Cysteine + ATP + L-Tyrosine + 1-deoxy-D-xylulose5-phosphate → CO2 + H2O + 4-Hydroxy-benzylalcohol + L-Alanine + PPi + 4-Methyl-5--2-phosphoethyl-thiazole + AMP  (cytosol)
   Genes: peg_1080 or peg_1767 or peg_171 or peg_1859

261. cysteine synthase (Thiosulfate), EC 2.5.1.47, 2.5.1.49
   trdrd + H2S2O3 + O-Acetyl-L-serine ⇌ Acetate + L-Cysteine + trdox + Sulfite  (cytosol)
   Genes: peg_1556

262. acyl-CoA dehydrogenase (tetradecanoyl-CoA)
   (2E)-Tetradecenoyl-CoA + NADH + H+ → NAD + Myristoyl-CoA  (cytosol)
   Genes: peg_1801 or peg_1988

263. acyl-CoA dehydrogenase (dodecanoyl-CoA)
   (2E)-Dodecenoyl-CoA + NADH + H+ → NAD + Lauroyl-CoA  (cytosol)
   Genes: peg_1801 or peg_1988

264. acyl-CoA dehydrogenase (decanoyl-CoA)
   (2E)-Decenoyl-CoA + NADH + H+ → NAD + Decanoyl-CoA  (cytosol)
   Genes: peg_1801 or peg_1988

265. acyl-CoA dehydrogenase (octanoyl-CoA)
   NADH + H+ + (2E)-Octenoyl-CoA → NAD + Octanoyl-CoA  (cytosol)
   Genes: peg_1801 or peg_1988

266. aminopeptidase
   H2O + gly-pro-L → Glycine + L-Proline + H+  (cytosol)
   Genes: peg_2330 or peg_2300 or peg_3436 or peg_588 or peg_1208

267. Ferrocytochrome-c:oxygen oxidoreductase, EC 1.7.2.1, 1.9.3.1
   O2 + 4 H+ + 4 Cytochrome c2+ ⇌ 2 H2O + 4 Cytochrome c3+  (cytosol)
   Genes: peg_2385 or peg_2383 or peg_260 or peg_261 or peg_259

268. acyl-CoA dehydrogenase (hexadecanoyl-CoA)
   (2E)-Hexadecenoyl-CoA + NADH + H+ → NAD + Palmitoyl-CoA  (cytosol)
   Genes: peg_1801 or peg_1988

269. palmitoyl-1-acylglycerol-3-phosphate O-acyltransferase, EC 2.3.1.51
   Palmitoyl-CoA + 1-hexadecanoyl-sn-glycerol 3-phosphate → CoA + 1,2-dihexadecanoyl-sn-glycerol 3-phosphate  (cytosol)
   Genes: peg_2652

270. aldehyde dehydrogenase (glyoxylate, NAD)
   H2O + Glyoxalate + NAD ⇌ Oxalate + NADH + 2 H+  (cytosol)
   Genes: peg_2074

271. O-Succinylbenzoyl-CoA 1,4-dihydroxy-2-naphthoate-lyase, EC 4.1.3.36
   Succinylbenzoyl-CoA → CoA + 1-4-Dihydroxy-2-naphthoate  (cytosol)
   Genes: peg_3198

272. hydrogen peroxide reductase (thioredoxin), EC 1.11.1.-
   trdrd + H2O2 → 2 H2O + trdox  (cytosol)
   Genes: peg_2254 or peg_158

273. adenylate kinase (Inorganic triphosphate)
   Triphosphate + AMP + H+ ⇌ PPi + ADP  (cytosol)
   Genes: peg_2709

274. 2-octaprenyl-6-methoxyphenol hydroxylase
   2-Octaprenyl-6-methoxyphenol + O2 → H2O + 2-Octaprenyl-6-methoxy-1,4-benzoquinone  (cytosol)
   Genes: GAP

275. iron (III) dicitrate transport via ABC system
   H2O [cytosol] + fe3 [extracellular space] + ATP [cytosol] + 2 Citrate [extracellular space] → 2 Citrate [cytosol] + Phosphate [cytosol] + fe3 [cytosol] + ADP [cytosol] + H+ [cytosol]
   Genes: peg_2420

276. citrate hydro-lyase, EC 4.2.1.3
   Citrate ⇌ Isocitrate  (cytosol)
   Genes: peg_2914

277. (S)-2-methylbutanoyl-CoA:oxygen 2,3-oxidoreductase, EC 1.3.99.2
   2 2-Methylbutyryl-CoA + O2 → 2 H2O + 2 Tiglyl-CoA  (cytosol)
   Genes: peg_1801 or peg_1988

278. Lysophospholipase L1 (2-acylglycerophosphoethanolamine, n-C18:0) (periplasm), EC 3.1.1.5
   H2O + L-2-Lysophosphatidylethanolamine + H+ → ocdca + Glycerophosphoethanolamine  (cytosol)
   Genes: peg_255 or peg_2867 or peg_1282

279. NADH dehydrogenase (menaquinone-8 & 0 protons), EC 1.6.5.3
   Menaquinone 8 + NADH + H+ → NAD + Menaquinol 8  (cytosol)
   Genes: peg_304

280. fumarate reductase, EC 1.3.99.1
   Fumarate + Menaquinol 8 ⇌ Succinate + Menaquinone 8  (cytosol)
   Genes: peg_23 and peg_24

281. fumarate reductase, EC 1.3.99.1
   2-Demethylmenaquinol 8 + Fumarate ⇌ Succinate + 2-Demethylmenaquinone 8  (cytosol)
   Genes: peg_23 and peg_24

282. NADH dehydrogenase (demethylmenaquinone-8 & 0 protons), EC 1.6.5.2, 1.6.5.3
   NADH + 2-Demethylmenaquinone 8 + H+ → 2-Demethylmenaquinol 8 + NAD  (cytosol)
   Genes: peg_304

283. S-adenosylmethione:2-demethylmenaquinone methyltransferase
   S-Adenosyl-L-methionine + 2-Demethylmenaquinone 8 → Menaquinone 8 + S-Adenosyl-homocysteine + H+  (cytosol)
   Genes: peg_2147 or peg_3193

284. dihydroorotic acid (menaquinone-8), EC 1.3.3.1
   Menaquinone 8 + S-Dihydroorotate → Menaquinol 8 + Orotate  (cytosol)
   Genes: peg_651

285. Acetyl-CoA:carbon-dioxide ligase (ADP-forming), EC 6.4.1.2
   Acetyl-CoA + Carboxybiotin-carboxyl-carrier protein ⇌ Holo-[carboxylase] + Malonyl-CoA  (cytosol)
   Genes: peg_3534

286. biotin-carboxyl-carrier-protein:carbon-dioxide ligase (ADP-forming), EC 6.3.4.14
   Holo-[carboxylase] + H2CO3 + ATP ⇌ Phosphate + Carboxybiotin-carboxyl-carrier protein + ADP + H+  (cytosol)
   Genes: peg_3535 and peg_3536 and peg_2527